Path2Models BMID000000142538: Glycerolipid metabolism
Organism: Oligotropha carboxidovorans (strain OM4)
4 reactions and 5 genes.
The model assigns no subsystems; reactions are grouped by the KEGG pathway of their KEGG reaction, so a group may be only a fragment of its pathway. Arrows are two-way because the pipeline did not curate directions.

- a 1,2-diacylglycerol-3-phosphate + CoA <-> 1-acyl-sn-glycerol 3-phosphate + acyl-CoA in the intracellular. acyl-CoA:1-acyl-sn-glycerol-3-phosphate 2-O-acyltransferase (EC 2.3.1.51), encoded by OCA4_c09300 or OCA4_c31310.
- CoA + 1-acyl-sn-glycerol 3-phosphate <-> acyl-CoA + sn-glycerol 3-phosphate(2-) in the intracellular. acyl-CoA:sn-glycerol-3-phosphate 1-O-acyltransferase (EC 2.3.1.15), encoded by OCA4_c21420 or OCA4_c22220.
- H(+) + sn-glycerol 3-phosphate(2-) + ADP <-> ATP + alditol in the intracellular. ATP:glycerol 3-phosphotransferase (EC 2.7.1.30), encoded by OCA4_c06900.
- H2O + sn-glycerol 3-phosphate(2-) <-> alditol + phosphate in the intracellular. sn-glycerol-3-phosphate phosphohydrolase (EC 3.1.3.21), encoded by OCA4_c06900.